Glycerophospholipid metabolism in Bifidobacterium asteroides PRL2011
Subsystem of Bifidobacterium_asteroides_PRL2011GF (mSoraya/microbial_interactions), a genome-scale metabolic model of Bifidobacterium asteroides PRL2011. It holds 16 reactions and 2 genes.
The model file names no subsystems; reactions are grouped by the subsystem or pathway that their identifiers have in BiGG, VMH, KEGG or MetaCyc, so a group may be only a fragment of its pathway.

1. 2-acyl-glycerophospho-ethanolamine acyltransferase (n-C12:0) (2AGPEAT120)
   2-Acyl-sn-glycero-3-phosphoethanolamine (n-C12:0) + ATP + Dodecanoate (n-C12:0) => AMP + Phosphatidylethanolamine (didodecanoyl, n-C12:0) + Diphosphate  (cytosol)

2. 2-acyl-glycerophospho-ethanolamine acyltransferase (n-C14:0) (2AGPEAT140)
   2-Acyl-sn-glycero-3-phosphoethanolamine (n-C14:0) + ATP + Tetradecanoate (n-C14:0) => AMP + Phosphatidylethanolamine (ditetradecanoyl, n-C14:0) + Diphosphate  (cytosol)

3. 2-acyl-glycerophospho-ethanolamine acyltransferase (n-C14:1) (2AGPEAT141)
   2-Acyl-sn-glycero-3-phosphoethanolamine (n-C14:1) + ATP + Tetradecenoate (n-C14:1) => AMP + Phosphatidylethanolamine (ditetradec-7-enoyl, n-C14:1) + Diphosphate  (cytosol)

4. 2-acyl-glycerophospho-ethanolamine acyltransferase (n-C16:0) (2AGPEAT160), EC 2.3.1.40
   2-Acyl-sn-glycero-3-phosphoethanolamine (n-C16:0) + ATP + Hexadecanoate (n-C16:0) => AMP + Phosphatidylethanolamine (dihexadecanoyl, n-C16:0) + Diphosphate  (cytosol)

5. 2-acyl-glycerophospho-ethanolamine acyltransferase (n-C16:1) (2AGPEAT161)
   2-Acyl-sn-glycero-3-phosphoethanolamine (n-C16:1) + ATP + Hexadecenoate (n-C16:1) => AMP + Phosphatidylethanolamine (dihexadec-9enoyl, n-C16:1) + Diphosphate  (cytosol)

6. 2-acyl-glycerophospho-ethanolamine acyltransferase (n-C18:0) (2AGPEAT180), EC 2.3.1.40
   2-Acyl-sn-glycero-3-phosphoethanolamine (n-C18:0) + ATP + Octadecanoate (n-C18:0) => AMP + Phosphatidylethanolamine (dioctadecanoyl, n-C18:0) + Diphosphate  (cytosol)

7. 2-acyl-glycerophospho-ethanolamine acyltransferase (n-C18:1) (2AGPEAT181)
   2-Acyl-sn-glycero-3-phosphoethanolamine (n-C18:1) + ATP + Octadecenoate (n-C18:1) => AMP + Phosphatidylethanolamine (dioctadec-11-enoyl, n-C18:1) + Diphosphate  (cytosol)

8. Aldose reductase (acetol) (ALR4x)
   Acetol + H+ + NADH => (R)-Propane-1,2-diol + NAD+  (cytosol)
   Genes: WP_015021722.1

9. Glycerol-3-phosphate dehydrogenase (NAD) (G3PD1), EC 1.1.1.94
   Glycerol 3-phosphate + NAD+ <=> Dihydroxyacetone phosphate + H+ + NADH  (cytosol)
   Genes: WP_015021340.1

10. Phospholipase A1 (phosphatidylethanolamine, n-C12:0) (periplasm) (PLIPA1E120pp)
   H2O + Phosphatidylethanolamine (didodecanoyl, n-C12:0) => 2-Acyl-sn-glycero-3-phosphoethanolamine (n-C12:0) + Dodecanoate (n-C12:0) + H+  (periplasm)

11. Phospholipase A1 (phosphatidylethanolamine, n-C14:0) (periplasm) (PLIPA1E140pp)
   H2O + Phosphatidylethanolamine (ditetradecanoyl, n-C14:0) => 2-Acyl-sn-glycero-3-phosphoethanolamine (n-C14:0) + H+ + Tetradecanoate (n-C14:0)  (periplasm)

12. Phospholipase A1 (phosphatidylethanolamine, n-C14:1) (periplasm) (PLIPA1E141pp)
   H2O + Phosphatidylethanolamine (ditetradec-7-enoyl, n-C14:1) => 2-Acyl-sn-glycero-3-phosphoethanolamine (n-C14:1) + H+ + Tetradecenoate (n-C14:1)  (periplasm)

13. Phospholipase A1 (phosphatidylethanolamine, n-C16:0) (periplasm) (PLIPA1E160pp), EC 3.1.1.32
   H2O + Phosphatidylethanolamine (dihexadecanoyl, n-C16:0) => 2-Acyl-sn-glycero-3-phosphoethanolamine (n-C16:0) + H+ + Hexadecanoate (n-C16:0)  (periplasm)

14. Phospholipase A1 (phosphatidylethanolamine, n-C16:1) (periplasm) (PLIPA1E161pp)
   H2O + Phosphatidylethanolamine (dihexadec-9enoyl, n-C16:1) => 2-Acyl-sn-glycero-3-phosphoethanolamine (n-C16:1) + H+ + Hexadecenoate (n-C16:1)  (periplasm)

15. Phospholipase A1 (phosphatidylethanolamine, n-C18:0) (periplasm) (PLIPA1E180pp), EC 3.1.1.32
   H2O + Phosphatidylethanolamine (dioctadecanoyl, n-C18:0) => 2-Acyl-sn-glycero-3-phosphoethanolamine (n-C18:0) + H+ + Octadecanoate (n-C18:0)  (periplasm)

16. Phospholipase A1 (phosphatidylethanolamine, n-C18:1) (periplasm) (PLIPA1E181pp)
   H2O + Phosphatidylethanolamine (dioctadec-11-enoyl, n-C18:1) => 2-Acyl-sn-glycero-3-phosphoethanolamine (n-C18:1) + H+ + Octadecenoate (n-C18:1)  (periplasm)